One subsystem of Escherichia_coli_O157:H7_str._Sakai_Metacyc (JunGeng/Microbiota-D3), a genome-scale metabolic model of Escherichia coli O157:H7 str. Sakai: 4 reactions and 4 genes.

1. D-arabinose isomerase, EC 5.3.1.3
   D-Arabinose ⇌ D-ribulose  (system)
   Genes: fucI

2. D-ribulokinase
   ATP + D-ribulose → ADP + D-ribulose 1-phosphate + H+  (system)
   Genes: fucK_1

3. D-ribulose-phosphate aldolase
   D-ribulose 1-phosphate → glycerone phosphate + glycolaldehyde  (system)
   Genes: fucA

4. glycolaldehyde dehydrogenase, EC 1.2.1.21
   glycolaldehyde + NAD+ + H2O → glycolate + NADH + 2 H+  (system)
   Genes: aldA

Subsystem: D-arabinose degradation I